Aflatoxin biosynthesis in Synechocystis sp. PCC 6803 substr. PCC-P
Subsystem of Path2Models BMID000000142647, a genome-scale metabolic model of Synechocystis sp. PCC 6803 substr. PCC-P. It holds 1 reaction and 4 genes.
The model assigns no subsystems; reactions are grouped by the KEGG pathway of their KEGG reaction, so a group may be only a fragment of its pathway. Arrows are two-way because the pipeline did not curate directions.

reaction | equation | compartment | EC | gene rule | PMID
MNXR358_i: Acetyl-CoA:carbon-dioxide ligase (ADP-forming) | H(+) + malonyl-CoA(5-) + ADP + phosphate <-> acetyl-CoA(4-) + ATP + bicarbonate | intracellular | 6.4.1.2 | SYNPCCP_2126 or SYNPCCP_2286 or SYNPCCP_2333 or SYNPCCP_3046 | -

Genes: SYNPCCP_2126, SYNPCCP_2286, SYNPCCP_2333, SYNPCCP_3046